A KEGG organism pathway
Organism: Methanonatronarchaeum sp. AMET6-2 (Prokaryotes > Archaea > Methanobacteriota > Methanonatronarchaeum)
Genes are placed on KEGG's reference pathway by orthology. The organism may not use every step.

[Interactions and regulation (reference wiring, genes placed by orthology)]
  MU439_03585 [moaD]/MU439_05450 [moaD] binds MU439_06725 [moeB].
  MU439_03585 [moaD]/MU439_05450 [moaD] activates MU439_06765 [MOCS2B].
  MU439_06115 [iscS] activates MU439_06725 [moeB].
  MU439_06115 [iscS] activates thiI.

[Genes]
  MU439_06115: cysteine desulfurase [K04487; EC 2.8.1.7]
  MU439_06765: molybdopterin synthase [K03635; EC 2.8.1.12]
  moaA (MU439_06910): GTP 3',8-cyclase MoaA [K03639; EC 4.1.99.22]
  MU439_03585: MoaD family protein [K03636]
  MU439_05450: MoaD/ThiS family protein [K03636]
  MU439_06725: HesA/MoeB/ThiF family protein [K21029; EC 2.7.7.80]
  moaC (MU439_03600): cyclic pyranopterin monophosphate synthase MoaC [K03637; EC 4.6.1.17]
  MU439_03595: MogA/MoaB family molybdenum cofactor biosynthesis protein [K03638; EC 2.7.7.75]
  thiI (MU439_06290): tRNA 4-thiouridine(8) synthase ThiI [K03151; EC 2.8.1.4]
  MU439_02850: MoaD/ThiS family protein [K03154]

This pathway is Sulfur relay system - Methanonatronarchaeum sp. AMET6-2.
KEGG pathway meam04122
Class: Genetic Information Processing > Folding, sorting and degradation
